Glyoxylate and dicarboxylate metabolism in Clostridiaceae nov ERR2221331
Subsystem of AGORA2 Clostridiaceae nov ERR2221331, a genome-scale metabolic model of Clostridiaceae nov ERR2221331, version 2.01. It holds 3 reactions and 4 genes.

reaction | equation | compartment | EC | gene rule | PMID
GLXO1: Glyoxylate Oxidase | glyoxylate + H2O + NAD+ => 2 H+ + NADH + oxalate(2-) | cytosol | - | ERR2221331.contigs.RAST.CDS.195 | -
PGLYCP: Phosphoglycolate Phosphatase | 2-phosphonatoglycolate(3-) + H2O => glycolate + phosphate | cytosol | 3.1.3.18 | ERR2221331.contigs.RAST.CDS.4322 | -
TARTD: L(+)-tartrate dehydratase | L-tartrate => H2O + Oxaloacetate | cytosol | 4.2.1.32 | ERR2221331.contigs.RAST.CDS.2679 or ERR2221331.contigs.RAST.CDS.2678 | -